A KEGG organism pathway
Organism: Serratia proteamaculans (Prokaryotes > Bacteria > Enterobacteria > Serratia)
Derived from the reference map by orthology, which does not show that the pathway is active here.

## Reaction sequence 1
1. 3,4-Dihydroxyphenylacetate => 2-Hydroxy-5-carboxymethylmuconate semialdehyde. 3,4-Dihydroxyphenylacetate + Oxygen <=> 2-Hydroxy-5-carboxymethylmuconate semialdehyde (R03303, EC 1.13.11.15). Catalysed by 3,4-dihydroxyphenylacetate 2,3-dioxygenase: Spro_0628.
2. 2-Hydroxy-5-carboxymethylmuconate semialdehyde => 5-Carboxymethyl-2-hydroxymuconate. 2-Hydroxy-5-carboxymethylmuconate semialdehyde + NAD+ + H2O <=> 5-Carboxymethyl-2-hydroxymuconate + NADH + H+ (R04418, EC 1.2.1.60). Catalysed by 5-carboxymethyl-2-hydroxymuconic-semialdehyde dehydrogenase: Spro_0627.
3. 5-Carboxymethyl-2-hydroxymuconate <=> 5-Carboxy-2-oxohept-3-enedioate (R04379, EC 5.3.3.10). Catalysed by 5-carboxymethyl-2-hydroxymuconate isomerase: Spro_0629.
4. 5-Carboxy-2-oxohept-3-enedioate => 2-Hydroxyhepta-2,4-dienedioate. 5-Carboxy-2-oxohept-3-enedioate <=> 2-Hydroxyhepta-2,4-dienedioate + CO2 (R04380, EC 4.1.1.68). Catalysed by 5-oxopent-3-ene-1,2,5-tricarboxylate decarboxylase / 2-hydroxyhepta-2,4-diene-1,7-dioate isomerase: Spro_0625, Spro_0626.
5. 2-Hydroxyhepta-2,4-dienedioate => 2-Oxohept-3-enedioate. 2-Oxohept-3-enedioate <=> 2-Hydroxyhepta-2,4-dienedioate (R04134, EC 5.3.3.-). Catalysed by 5-oxopent-3-ene-1,2,5-tricarboxylate decarboxylase / 2-hydroxyhepta-2,4-diene-1,7-dioate isomerase: Spro_0625, Spro_0626.

## Further reactions
  2-Hydroxymuconate <=> gamma-Oxalocrotonate (R03966, EC 5.3.2.6). Catalysed by 4-oxalocrotonate tautomerase: Spro_1696, Spro_2051, Spro_4749.
  4-Hydroxy-2-oxopentanoate => Pyruvate + Acetaldehyde. Acetaldehyde + Pyruvate <=> 4-Hydroxy-2-oxopentanoate (R00750, EC 4.1.3.39). Catalysed by 4-hydroxy 2-oxovalerate aldolase: Spro_3025.
  Acetaldehyde => Acetyl-CoA. Acetaldehyde + CoA + NAD+ <=> Acetyl-CoA + NADH + H+ (R00228, EC 1.2.1.10). Catalysed by acetaldehyde dehydrogenase / alcohol dehydrogenase: Spro_2704; acetaldehyde dehydrogenase: Spro_3026.
  2-Hydroxy-5-methyl-cis,cis-muconate <=> 2-Oxo-5-methyl-cis-muconate (R05389, EC 5.3.2.6). Catalysed by 4-oxalocrotonate tautomerase: Spro_1696, Spro_2051, Spro_4749.
  trans-Cinnamate => cis-3-(3-Carboxyethenyl)-3,5-cyclohexadiene-1,2-diol. trans-Cinnamate + Oxygen + NADH + H+ <=> cis-3-(3-Carboxyethenyl)-3,5-cyclohexadiene-1,2-diol + NAD+ (R06783, EC 1.14.12.19). Catalysed by 3-phenylpropionate/trans-cinnamate dioxygenase ferredoxin reductase component: Spro_3963.
  4-Methylbenzyl alcohol => p-Tolualdehyde. 4-Methylbenzyl alcohol + NAD+ <=> p-Tolualdehyde + NADH + H+ (R05282, EC 1.1.1.90). Catalysed by aryl-alcohol dehydrogenase: Spro_1170, Spro_1956.
  2-Methylbenzyl alcohol => 2-Methylbenzaldehyde. 2-Methylbenzyl alcohol + NAD+ <=> 2-Methylbenzaldehyde + NADH + H+ (R05348, EC 1.1.1.90). Catalysed by aryl-alcohol dehydrogenase: Spro_1170, Spro_1956.
  3-Methylbenzyl alcohol => 3-Methylbenzaldehyde. 3-Methylbenzyl alcohol + NAD+ <=> 3-Methylbenzaldehyde + NADH + H+ (R05347, EC 1.1.1.90). Catalysed by aryl-alcohol dehydrogenase: Spro_1170, Spro_1956.
  2-Oxo-2,3-dihydrofuran-5-acetate => 3-Oxoadipate. 2-Oxo-2,3-dihydrofuran-5-acetate + H2O <=> 3-Oxoadipate (R02991, EC 3.1.1.24). Catalysed by 3-oxoadipate enol-lactonase: Spro_3040.
  Benzyl alcohol => Benzaldehyde. Benzyl alcohol + NAD+ <=> Benzaldehyde + NADH + H+ (R01763, EC 1.1.1.90). Catalysed by aryl-alcohol dehydrogenase: Spro_1170, Spro_1956.
  3,4-Dihydroxybenzoate => 3-Carboxy-cis,cis-muconate. 3,4-Dihydroxybenzoate + Oxygen <=> 3-Carboxy-cis,cis-muconate (R01631, EC 1.13.11.3). Catalysed by protocatechuate 3,4-dioxygenase, alpha subunit: Spro_2502; protocatechuate 3,4-dioxygenase, beta subunit: Spro_2501.
  3-Carboxy-cis,cis-muconate => 2-Carboxy-2,5-dihydro-5-oxofuran-2-acetate. 2-Carboxy-2,5-dihydro-5-oxofuran-2-acetate <=> 3-Carboxy-cis,cis-muconate (R03307, EC 5.5.1.2). Catalysed by 3-carboxy-cis,cis-muconate cycloisomerase: Spro_2505.
  2-Carboxy-2,5-dihydro-5-oxofuran-2-acetate => 2-Oxo-2,3-dihydrofuran-5-acetate. 2-Carboxy-2,5-dihydro-5-oxofuran-2-acetate <=> 2-Oxo-2,3-dihydrofuran-5-acetate + CO2 (R03470, EC 4.1.1.44). Catalysed by 4-carboxymuconolactone decarboxylase: Spro_1459, Spro_2504.
  4-Hydroxybenzoate => 3,4-Dihydroxybenzoate. 4-Hydroxybenzoate + Oxygen + NADPH + H+ <=> 3,4-Dihydroxybenzoate + NADP+ + H2O (R01298, EC 1.14.13.2). Catalysed by p-hydroxybenzoate 3-monooxygenase: Spro_2506.
  Phenol => 4-Hydroxybenzoate. 4-Hydroxybenzoate <=> Phenol + CO2 (R01238, EC 4.1.1.61). Catalysed by flavin prenyltransferase: Spro_3327.
  epsilon-Caprolactone => 6-Hydroxyhexanoic acid. epsilon-Caprolactone + H2O <=> 6-Hydroxyhexanoic acid (R03751, EC 3.1.1.17). Catalysed by gluconolactonase: Spro_3932.
  4-Hydroxyphenylacetate => 3,4-Dihydroxyphenylacetate. 4-Hydroxyphenylacetate + Oxygen + NADH + H+ <=> 3,4-Dihydroxyphenylacetate + NAD+ + H2O (R02698, EC 1.14.14.9). Catalysed by 4-hydroxyphenylacetate 3-monooxygenase: Spro_0634; flavin reductase (NADH): Spro_0635.
  Phenylpropanoate => cis-3-(Carboxy-ethyl)-3,5-cyclo-hexadiene-1,2-diol. Phenylpropanoate + Oxygen + NADH + H+ <=> cis-3-(Carboxy-ethyl)-3,5-cyclo-hexadiene-1,2-diol + NAD+ (R06782, EC 1.14.12.19). Catalysed by 3-phenylpropionate/trans-cinnamate dioxygenase ferredoxin reductase component: Spro_3963.
  1-Hydroxymethylnaphthalene => 1-Naphthaldehyde. 1-Hydroxymethylnaphthalene + NAD+ <=> 1-Naphthaldehyde + NADH + H+ (R06917, EC 1.1.1.1). Catalysed by S-(hydroxymethyl)glutathione dehydrogenase / alcohol dehydrogenase: Spro_1557; acetaldehyde dehydrogenase / alcohol dehydrogenase: Spro_2704; alcohol dehydrogenase, propanol-preferring: Spro_2403; alcohol dehydrogenase: Spro_3658.
  (2-Naphthyl)methanol => 2-Naphthaldehyde. (2-Naphthyl)methanol + NAD+ <=> 2-Naphthaldehyde + NADH + H+ (R06927, EC 1.1.1.1). Catalysed by S-(hydroxymethyl)glutathione dehydrogenase / alcohol dehydrogenase: Spro_1557; acetaldehyde dehydrogenase / alcohol dehydrogenase: Spro_2704; alcohol dehydrogenase, propanol-preferring: Spro_2403; alcohol dehydrogenase: Spro_3658.

The pathway described above: Degradation of aromatic compounds - Serratia proteamaculans
KEGG pathway spe01220
Class: Pathway map

## Modules complete in this genome
  Homoprotocatechuate degradation, homoprotocatechuate => 2-oxohept-3-enedioate (M00533)
